One subsystem of SRR9220803.asm1 (Gibbons-Lab/2021_microbiome_course_data), a genome-scale metabolic model of an organism or community that the file does not name: 95 reactions and 70 genes.
The model file names no subsystems; reactions are grouped by the subsystem or pathway that their identifiers have in BiGG, VMH, KEGG or MetaCyc, so a group may be only a fragment of its pathway.

- Chorismate + L-Glutamine => 4-amino-4-deoxychorismate + L-Glutamate in the cytosol. 4-amino-4-deoxychorismate synthase (EC 2.6.1.85), encoded by k141_0_45 or k141_15_80 or (k141_0_45 and k141_15_80).
- 4-amino-4-deoxychorismate => 4-Aminobenzoate + H+ + Pyruvate in the cytosol. 4-aminobenzoate synthase (EC 4.1.3.38), encoded by k141_0_45 or k141_15_266.
- 4-Aminobenzoate + 6-hydroxymethyl-dihydropterin pyrophosphate => Dihydropteroate + Diphosphate in the cytosol. Dihydropteroate synthase (EC 2.5.1.15), encoded by k141_27_255.
- ATP + Dihydropteroate + L-Glutamate => ADP + 7,8-Dihydrofolate + H+ + Phosphate in the cytosol. Dihydrofolate synthase (EC 6.3.2.12, 6.3.2.17), encoded by k141_14_65.
- 7,8-Dihydrofolate + H+ + NADPH <=> NADP+ + 5,6,7,8-Tetrahydrofolate in the cytosol. Dihydrofolate reductase (EC 1.5.1.3), encoded by k141_27_232 or k141_27_233 or k141_27_255.
- Glyceraldehyde 3-phosphate + H+ + Pyruvate => CO2 + 1-deoxy-D-xylulose 5-phosphate in the cytosol. 1-deoxy-D-xylulose 5-phosphate synthase (EC 2.2.1.7), encoded by k141_15_495.
- 1-deoxy-D-xylulose 5-phosphate + H+ + NADPH => 2-C-methyl-D-erythritol 4-phosphate + NADP+ in the cytosol. 1-deoxy-D-xylulose reductoisomerase (EC 1.1.1.267), encoded by k141_14_149.
- 2-C-methyl-D-erythritol 4-phosphate + CTP + H+ => 4-(cytidine 5'-diphospho)-2-C-methyl-D-erythritol + Diphosphate in the cytosol. 2-C-methyl-D-erythritol 4-phosphate cytidylyltransferase (EC 2.7.7.60), encoded by k141_27_107.
- 4-(cytidine 5'-diphospho)-2-C-methyl-D-erythritol + ATP => 2-phospho-4-(cytidine 5'-diphospho)-2-C-methyl-D-erythritol + ADP + H+ in the cytosol. 4-(cytidine 5'-diphospho)-2-C-methyl-D-erythritol kinase (EC 2.7.1.148), encoded by k141_0_91.
- 2-phospho-4-(cytidine 5'-diphospho)-2-C-methyl-D-erythritol => 2-C-methyl-D-erythritol 2,4-cyclodiphosphate + CMP in the cytosol. 2-C-methyl-D-erythritol 2,4-cyclodiphosphate synthase (EC 4.6.1.12), encoded by k141_15_315.
- 2-C-methyl-D-erythritol 2,4-cyclodiphosphate + NADH => 1-hydroxy-2-methyl-2-(E)-butenyl 4-diphosphate + H2O + NAD+ in the cytosol. 2C-methyl-D-erythritol 2,4 cyclodiphosphate dehydratase, encoded by k141_14_148.
- 1-hydroxy-2-methyl-2-(E)-butenyl 4-diphosphate + H+ + NADH => Dimethylallyl diphosphate + H2O + NAD+ in the cytosol. 1-hydroxy-2-methyl-2-(E)-butenyl 4-diphosphate reductase (dmpp) (EC 1.17.1.2), encoded by k141_14_59 or k141_15_310.
- Dimethylallyl diphosphate + Isopentenyl diphosphate => Geranyl diphosphate + Diphosphate in the cytosol. Dimethylallyltranstransferase (EC 2.5.1.1), encoded by k141_16_4.
- Geranyl diphosphate + Isopentenyl diphosphate => Farnesyl diphosphate + Diphosphate in the cytosol. Geranyltranstransferase (EC 2.5.1.10), encoded by k141_14_145 or k141_16_4.
- Farnesyl diphosphate + 5 Isopentenyl diphosphate => All-trans-Octaprenyl diphosphate + 5 Diphosphate in the cytosol. Octaprenyl pyrophosphate synthase (EC 2.5.1.90), encoded by k141_16_4.
- 1,4-Dihydroxy-2-naphthoate + H+ + All-trans-Octaprenyl diphosphate => 2-Demethylmenaquinol 8 + CO2 + Diphosphate in the cytosol. 1,4-dihydroxy-2-naphthoate octaprenyltransferase (EC 2.5.1.74), no gene assigned.
- 4-Hydroxybenzoate + All-trans-Octaprenyl diphosphate => 3-Octaprenyl-4-hydroxybenzoate + Diphosphate in the cytosol. Hydroxybenzoate octaprenyltransferase (EC 2.5.1.39), no gene assigned.
- 3-Octaprenyl-4-hydroxybenzoate + H+ => 2-Octaprenylphenol + CO2 in the cytosol. Octaprenyl-hydroxybenzoate decarboxylase (EC 4.1.1.98), no gene assigned.
- 2-Octaprenylphenol + 0.5 O2 => 2-Octaprenyl-6-hydroxyphenol in the cytosol. 2-Octaprenylphenol hydroxylase, encoded by k141_19_55.
- Farnesyl diphosphate + 8 Isopentenyl diphosphate + H+ => 8 Diphosphate + Undecaprenyl diphosphate in the cytosol. Undecaprenyl diphosphate synthase (EC 2.5.1.31), encoded by k141_14_145 or (k141_14_145 and k141_16_4).
- 1-hydroxy-2-methyl-2-(E)-butenyl 4-diphosphate + H+ + NADH => H2O + Isopentenyl diphosphate + NAD+ in the cytosol. 1-hydroxy-2-methyl-2-(E)-butenyl 4-diphosphate reductase (ipdp) (EC 1.17.1.2), encoded by k141_14_59 or k141_15_310.
- ATP + L-Cysteine + 1-deoxy-D-xylulose 5-phosphate + L-Tyrosine => 4-Hydroxy-benzyl alcohol + 4-Methyl-5-(2-phosphoethyl)-thiazole + L-Alanine + AMP + CO2 + H2O + H+ + Diphosphate in the cytosol. Thiazole phosphate synthesis, encoded by k141_15_255 or k141_19_89 or k141_19_90 or (k141_15_255 and k141_19_89) or (k141_15_255 and k141_19_88 and k141_19_90).
- 2-Methyl-4-amino-5-hydroxymethylpyrimidine diphosphate + 4-Methyl-5-(2-phosphoethyl)-thiazole + H+ => Diphosphate + Thiamin monophosphate in the cytosol. Thiamine-phosphate diphosphorylase (EC 2.5.1.3), encoded by k141_14_136 or k141_14_137 or k141_15_195.
- ATP + Thiamin monophosphate => ADP + Thiamine diphosphate in the cytosol. Thiamine-phosphate kinase (EC 2.7.4.16), no gene assigned.
- H2O + Thiamine diphosphate => H+ + Phosphate + Thiamin monophosphate in the cytosol. Thiamin pyrophosphatase (EC 3.6.1.-, 3.6.1.15), encoded by k141_27_65.
- L-Alanine + Pyridoxal 5'-phosphate => Pyridoxamine 5'-phosphate + Pyruvate in the cytosol. Alanine transaminase, encoded by k141_12_5.
- H2O + Pyridoxamine 5'-phosphate => Phosphate + Pyridoxamine in the cytosol. Hypothetical enyme (EC 3.1.3.74), no gene assigned.
- ATP + Pyridoxamine => ADP + H+ + Pyridoxamine 5'-phosphate in the cytosol. Pyridoxamine kinase (EC 2.7.1.35), encoded by k141_15_390.
- ATP + L-Glutamate + TRNA (Glu) => AMP + L-Glutamyl-tRNA(Glu) + Diphosphate in the cytosol. Glutamyl-tRNA synthetase (EC 6.1.1.17, 6.1.1.24), encoded by k141_27_18.
- L-Glutamyl-tRNA(Glu) + H+ + NADPH => L-Glutamate 1-semialdehyde + NADP+ + TRNA (Glu) in the cytosol. Glutamyl-tRNA reductase (EC 1.2.1.70), no gene assigned.
- L-Glutamate 1-semialdehyde <=> 5-Amino-4-oxopentanoate in the cytosol. Glutamate-1-semialdehyde aminotransferase (EC 5.4.3.8), no gene assigned.
- 2 5-Amino-4-oxopentanoate => 2 H2O + H+ + Porphobilinogen in the cytosol. Porphobilinogen synthase (EC 4.2.1.24), no gene assigned.
- Glyceraldehyde 3-phosphate + L-Glutamine + D-Ribulose 5-phosphate <=> L-Glutamate + 3 H2O + H+ + Phosphate + Pyridoxal 5'-phosphate in the cytosol. Pyridoxal 5-phosphate synthase (EC 4.3.3.6), encoded by k141_4_6 or (k141_4_6 and k141_4_7).
- D-Alanine + Pyridoxal 5'-phosphate => Pyridoxamine 5'-phosphate + Pyruvate in the cytosol. D-alanine transaminase, encoded by k141_12_5.
- 2-Demethylmenaquinone 8 + S-Adenosyl-L-methionine => S-Adenosyl-L-homocysteine + H+ + Menaquinone 8 in the cytosol. S-adenosylmethione:2-demethylmenaquinone methyltransferase, no gene assigned.
- 5-amino-1-(5-phospho-D-ribosyl)imidazole + H2O + NAD+ => 4-Amino-2-methyl-5-phosphomethylpyrimidine + 2 Formate + 3 H+ + NADH in the cytosol. 4-amino-2-methyl-5-phosphomethylpyrimidine synthetase, encoded by k141_15_195.
- 4-Amino-2-methyl-5-phosphomethylpyrimidine + ATP => 2-Methyl-4-amino-5-hydroxymethylpyrimidine diphosphate + ADP in the cytosol. Phosphomethylpyrimidine kinase (EC 2.7.4.7), encoded by k141_14_137 or k141_15_390.
- 5-Amino-6-(5'-phosphoribosylamino)uracil + H+ + NADPH => 5-Amino-6-(5'-phosphoribitylamino)uracil + NADP+ in the cytosol. 5-amino-6-(5-phosphoribosylamino)uracil reductase (EC 1.1.1.193), encoded by k141_27_262.
- 5-Amino-6-(5'-phosphoribitylamino)uracil + H2O => 4-(1-D-Ribitylamino)-5-aminouracil + Phosphate in the cytosol. Pyrimidine phosphatase (EC 3.1.3.-, 3.1.3.104), encoded by k141_12_106.
- D-Ribulose 5-phosphate => 3,4-dihydroxy-2-butanone 4-phosphate + Formate in the cytosol. 3,4-Dihydroxy-2-butanone-4-phosphate synthase (EC 4.1.99.12), no gene assigned.
- D-Erythrose 4-phosphate + H2O + NAD+ <=> 4-Phospho-D-erythronate + 2 H+ + NADH in the cytosol. Erythrose 4-phosphate dehydrogenase (EC 1.2.1.72), encoded by k141_14_57.
- 4-Phospho-D-erythronate + NAD+ <=> H+ + NADH + 2-Oxo-3-hydroxy-4-phosphobutanoate in the cytosol. Erythronate 4-phosphate (4per) dehydrogenase (EC 1.1.1.290), encoded by k141_14_90 or k141_27_145.
- Reduced ferredoxin + H+ + NADP+ => Oxidized ferredoxin + NADPH in the cytosol. R01195, encoded by k141_0_26.
- ATP + GDP => AMP + H+ + Guanosine 3',5'-bis(diphosphate) in the cytosol. GDP diphosphokinase (EC 2.7.6.5), encoded by k141_14_16 or k141_16_18.
- H2O + Guanosine 3',5'-bis(diphosphate) => GDP + Diphosphate in the cytosol. Guanosine-3',5'-bis(diphosphate) 3'-diphosphatase (EC 3.1.7.2), encoded by k141_14_16 or k141_16_18.
- Oxidized glutathione + H+ + NADPH <=> 2 Reduced glutathione + NADP+ in the cytosol. Glutathione oxidoreductase (EC 1.8.1.7), no gene assigned.
- Reduced glutathione + H2O => Cys Gly + L-Glutamate in the periplasm. Glutathione hydralase (periplasmic) (EC 3.4.19.13), no gene assigned.
- GTP + H2O => 2-Amino-4-hydroxy-6-(erythro-1,2,3-trihydroxypropyl)dihydropteridine triphosphate + Formate + H+ in the cytosol. GTP cyclohydrolase I (EC 3.5.4.16), encoded by k141_27_254.
- 2-Amino-4-hydroxy-6-(erythro-1,2,3-trihydroxypropyl)dihydropteridine triphosphate + H2O => Dihydroneopterin monophosphate + H+ + Diphosphate in the cytosol. Dihydroneopterin triphosphate pyrophosphatase (EC 3.6.1.67), encoded by k141_13_2 or k141_15_522 or k141_22_56 or k141_5_7.
- Dihydroneopterin monophosphate + H2O => Dihydroneopterin + Phosphate in the cytosol. Dihydroneopterin monophosphate dephosphorylase (EC 3.6.1.-), encoded by k141_13_2 or k141_15_522 or k141_24_21 or k141_5_7.
- Dihydroneopterin <=> 6-hydroxymethyl dihydropterin + Glycolaldehyde in the cytosol. Dihydroneopterin aldolase reversible (EC 4.1.2.25), encoded by k141_27_256.
- 6-hydroxymethyl dihydropterin + ATP => 6-hydroxymethyl-dihydropterin pyrophosphate + AMP + H+ in the cytosol. 6-hydroxymethyl-dihydropterin pyrophosphokinase (EC 2.7.6.3), encoded by k141_27_255 or k141_27_256.
- ATP + GTP => AMP + Guanosine 3'-diphosphate 5'-triphosphate + H+ in the cytosol. GTP diphosphokinase (EC 2.7.6.5), encoded by k141_14_16 or k141_16_18.
- Guanosine 3'-diphosphate 5'-triphosphate + H2O => GTP + Diphosphate in the cytosol. Guanosine 3'-diphosphate 5'-triphosphate 3'-diphosphatase (EC 3.1.7.2), encoded by k141_16_18.
- Guanosine 3'-diphosphate 5'-triphosphate + H2O => H+ + Phosphate + Guanosine 3',5'-bis(diphosphate) in the cytosol. Guanosine-5'-triphosphate,3'-diphosphate diphosphatase (EC 3.6.1.11, 3.6.1.40), encoded by k141_15_337 or k141_22_51.
- 4-Methyl-5-(2-hydroxyethyl)-thiazole + ATP => 4-Methyl-5-(2-phosphoethyl)-thiazole + ADP + H+ in the cytosol. Hydroxyethylthiazole kinase (EC 2.7.1.50), encoded by k141_14_135.
- 4-Amino-5-hydroxymethyl-2-methylpyrimidine + ATP => 4-Amino-2-methyl-5-phosphomethylpyrimidine + ADP + H+ in the cytosol. Hydroxymethylpyrimidine kinase (ATP) (EC 2.7.1.49), encoded by k141_14_137.
- Lipoyl-AMP => AMP + Lipoate (protein bound) in the cytosol. Lipoyl-adenylate protein ligase, encoded by k141_5_41.
- ATP + L-Threonine => ADP + H+ + L-Threonine O-3-phosphate in the cytosol. L threonine kinase (EC 2.7.1.177), encoded by k141_0_44.
- H2O + NAD+ => AMP + 2 H+ + NMN in the cytosol. NAD diphosphatase (EC 3.6.1.22, 3.6.1.9), encoded by k141_12_64 or k141_5_47.
- ATP + H+ + NMN => NAD+ + Diphosphate in the cytosol. Nicotinamide-nucleotide adenylyltransferase (EC 2.7.7.1, 2.7.7.18), encoded by k141_12_2.
- H2O + NMN => H+ + Nicotinamide + Alpha-D-Ribose 5-phosphate in the cytosol. NMN nucleosidase (EC 3.2.2.14), encoded by k141_11_1.
- H2O + Nicotinamide => Nicotinate + Ammonium in the cytosol. Nicotinamidase (EC 3.5.1.19), encoded by k141_15_145.
- ATP + H2O + Nicotinate + 5-Phospho-alpha-D-ribose 1-diphosphate => ADP + Nicotinate D-ribonucleotide + Phosphate + Diphosphate in the cytosol. Nicotinic acid mononucleotide pyrophosphorylase (EC 6.3.4.21), encoded by k141_27_67.
- Dihydroxyacetone phosphate + L-Glutamine + Alpha-D-Ribose 5-phosphate => L-Glutamate + 3 H2O + H+ + Phosphate + Pyridoxal 5'-phosphate in the cytosol. PDBL_4, encoded by k141_4_6 and k141_4_7.
- ATP + NAD+ => ADP + H+ + NADP+ in the cytosol. NAD kinase (EC 2.7.1.23), encoded by k141_12_26.
- ATP + Deamino-NAD+ + Ammonium => AMP + H+ + NAD+ + Diphosphate in the cytosol. NAD synthase (nh3) (EC 6.3.1.5, 6.3.5.1), encoded by k141_12_104.
- O-Succinylbenzoyl-CoA => CoA + 1,4-Dihydroxy-2-naphthoate in the cytosol. Naphthoate synthase (EC 4.1.3.36), no gene assigned.
- Dihydroxyacetone phosphate + L-Glutamine + D-Ribulose 5-phosphate => L-Glutamate + 3 H2O + H+ + Phosphate + Pyridoxal 5'-phosphate in the cytosol. PDBL_3, encoded by k141_4_6 and k141_4_7.
- ATP + Pyridoxine => ADP + H+ + Pyridoxine 5'-phosphate in the cytosol. Pyridoxine kinase (EC 2.7.1.35), encoded by k141_15_390.
- O2 + Pyridoxine 5'-phosphate => Hydrogen peroxide + Pyridoxal 5'-phosphate in the cytosol. Pyridoxine 5'-phosphate oxidase (EC 1.4.3.5), no gene assigned.
- 2 6,7-Dimethyl-8-(1-D-ribityl)lumazine => 4-(1-D-Ribitylamino)-5-aminouracil + Riboflavin C17H20N4O6 in the cytosol. Riboflavin synthase (EC 2.5.1.9), no gene assigned.
- ATP + Riboflavin C17H20N4O6 => ADP + FMN C17H19N4O9P + H+ in the cytosol. Riboflavin kinase (EC 2.7.1.26), encoded by k141_27_193.
- ATP + FMN C17H19N4O9P + H+ => FAD + Diphosphate in the cytosol. FMN adenylyltransferase (EC 2.7.7.2), encoded by k141_27_193.
- S-Adenosyl-L-methionine + NADPH + L-Tyrosine => P-Cresol + 5'-Deoxyadenosine + Dehydroglycine + H+ + L-Methionine + NADP+ in the cytosol. Tyrosine lyase (EC 4.1.99.19), encoded by k141_19_90.
- 5'-Deoxyadenosine + H2O => 5'-deoxyribose + Adenine in the cytosol. 5'-deoxyadenosine nuclosidase, no gene assigned.
- Hydroxymethylbilane => H2O + Uroporphyrinogen III in the cytosol. Uroporphyrinogen-III synthase (EC 4.2.1.75), no gene assigned.
- 4 H+ + Uroporphyrinogen III => 4 CO2 + Coproporphyrinogen III in the cytosol. Uroporphyrinogen decarboxylase (uroporphyrinogen III) (EC 4.1.1.37), no gene assigned.
- Coproporphyrinogen III + 2 H+ + O2 => 2 CO2 + 2 H2O + Protoporphyrinogen IX in the cytosol. Coproporphyrinogen oxidase (O2 required) (EC 1.3.3.3), encoded by k141_15_218.
- 1.5 O2 + Protoporphyrinogen IX => 3 H2O + Protoporphyrin in the cytosol. Protoporphyrinogen oxidase (aerobic) (EC 1.3.3.4), no gene assigned.
- Fe2+ + Protoporphyrin => 2 H+ + Protoheme in the cytosol. Ferrochelatase (EC 4.99.1.1), no gene assigned.
- 2 S-Adenosyl-L-methionine + Coproporphyrinogen III => 2 CO2 + 2 5'-Deoxyadenosine + 2 L-Methionine + Protoporphyrinogen IX in the cytosol. Oxygen Independent coproporphyrinogen-III oxidase (EC 1.3.98.3, 1.3.99.22), encoded by k141_15_218.
- L-Aspartate + H+ => Beta-Alanine + CO2 in the cytosol. Aspartate 1-decarboxylase (EC 4.1.1.11, 4.1.1.15), no gene assigned.
- Beta-Alanine + ATP + (R)-Pantoate => AMP + H+ + (R)-Pantothenate + Diphosphate in the cytosol. Pantothenate synthase (EC 6.3.2.1), encoded by k141_15_106.
- ATP + (R)-Pantothenate => D-4'-Phosphopantothenate + ADP + H+ in the cytosol. Pantothenate kinase (EC 2.7.1.33), encoded by k141_15_532.
- D-4'-Phosphopantothenate + CTP + L-Cysteine => N-((R)-4-Phosphopantothenoyl)-L-cysteine + CMP + H+ + Diphosphate in the cytosol. Phosphopantothenate-cysteine ligase (EC 6.3.2.5), encoded by k141_15_531.
- N-((R)-4-Phosphopantothenoyl)-L-cysteine + H+ => CO2 + Pantetheine 4'-phosphate in the cytosol. Phosphopantothenoylcysteine decarboxylase (EC 4.1.1.36), encoded by k141_15_531.
- ATP + H+ + Pantetheine 4'-phosphate => Dephospho-CoA + Diphosphate in the cytosol. Pantetheine-phosphate adenylyltransferase (EC 2.7.7.3), encoded by k141_15_309 or k141_27_61.
- ATP + Dephospho-CoA => ADP + CoA + H+ in the cytosol. Dephospho-CoA kinase (EC 2.7.1.24), encoded by k141_15_309.
- 3-Methyl-2-oxobutanoate + H2O + 5,10-Methylenetetrahydrofolate => 2-Dehydropantoate + 5,6,7,8-Tetrahydrofolate in the cytosol. 3-methyl-2-oxobutanoate hydroxymethyltransferase (EC 2.1.2.11), no gene assigned.
- 2-Dehydropantoate + H+ + NADPH => NADP+ + (R)-Pantoate in the cytosol. 2-dehydropantoate 2-reductase (EC 1.1.1.169), encoded by k141_0_8 or k141_0_9 or k141_15_508.
- Dihydroxyacetone phosphate + Iminoaspartate => 2 H2O + Phosphate + Quinolinate in the cytosol. Quinolinate synthase (EC 2.5.1.72), no gene assigned.
- 2 H+ + 5-Phospho-alpha-D-ribose 1-diphosphate + Quinolinate => CO2 + Nicotinate D-ribonucleotide + Diphosphate in the cytosol. Nicotinate-nucleotide diphosphorylase (carboxylating) (EC 2.4.2.19), no gene assigned.
- 4-Hydroxy-L-threonine + ATP => ADP + H+ + O-Phospho-4-hydroxy-L-threonine in the cytosol. 4-Hydroxy-L-threonine kinase (EC 2.7.1), no gene assigned.
- H2O + O-Phospho-4-hydroxy-L-threonine => 4-Hydroxy-L-threonine + Phosphate in the cytosol. 4-Hydroxy-L-threonine synthase (EC 4.2.3.1), encoded by k141_12_6.

Genes: k141_12_6, k141_0_45, k141_15_266, k141_15_80, k141_12_5, k141_15_195, k141_27_262, k141_0_91, k141_15_218, k141_27_232, k141_27_233, k141_27_255, k141_14_65, k141_27_256, k141_16_4, k141_14_59, k141_15_310, k141_13_2, k141_15_522, k141_24_21, k141_5_7, k141_22_56, k141_15_309, k141_0_8, k141_0_9, k141_15_508, k141_14_149, k141_15_495, k141_14_57, k141_27_193, k141_0_26, k141_14_16, k141_16_18, k141_27_18, k141_14_145, k141_27_254, k141_15_337, k141_22_51, k141_14_135, k141_14_137, k141_5_41, k141_0_44, k141_14_148, k141_15_315, k141_27_107, k141_12_64, k141_5_47, k141_12_26, k141_12_104, k141_27_67, k141_12_2, k141_11_1, k141_15_145, k141_19_55, k141_15_106, k141_4_6, k141_4_7, k141_14_90, k141_27_145, k141_12_106, k141_15_390, k141_15_532, k141_15_531, k141_27_61, k141_27_65, k141_15_255, k141_19_89, k141_19_90, k141_19_88, k141_14_136

Subsystem: Cofactor and Prosthetic Group Biosynthesis